Reactions with no subsystem in an organism or community that the file does not name
Subsystem of E3R11 (sirno/niche_expansion_data), a genome-scale metabolic model of an organism or community that the file does not name. It holds 15 reactions and 14 genes.

- (S)-3-Hydroxydodecanoyl-CoA <=> H2O + Trans Dodec 2 enoyl CoA in the cytosol. 3 hydroxyacyl CoA dehydratase  3 hydroxydodecanoyl CoA, encoded by SEED_fig_6666666_304704_peg_2323.
- H+ + NADPH + Flavodoxin (oxidized) - obsolete => NADP+ + Flavodoxin (reduced) - obsolete in the cytosol. Flavodoxin reductase (NADPH) (EC 1.19.1.1, 1.19.1.), encoded by SEED_fig_6666666_304704_peg_1310 or SEED_fig_6666666_304704_peg_4425 or (SEED_fig_6666666_304704_peg_2585 and SEED_fig_6666666_304704_peg_4179) or (SEED_fig_6666666_304704_peg_2585 and SEED_fig_6666666_304704_peg_903).
- Glutaredoxin (oxidized) + 2 Reduced glutathione => Glutaredoxin (reduced) + Oxidized glutathione in the cytosol. Glutaredoxin reductase (EC 1.8.4.2), encoded by SEED_fig_6666666_304704_peg_1037 or SEED_fig_6666666_304704_peg_2956 or SEED_fig_6666666_304704_peg_3691.
- 2 Reduced glutathione + S-Sulfo-L-cysteine <=> L-Cysteine + Oxidized glutathione + H+ + Sulfite in the cytosol. SCYSSL, no gene assigned.
- 0.000215957 10-Formyltetrahydrofolate + 0.497466 L-Alanine + 0.000215957 S-Adenosyl-L-methionine + 0.286451 L-Arginine + 0.233442 L-Asparagine + 0.233442 L-Aspartate + 52.4155 ATP + 0.00504062 Calcium + 0.00504062 Chloride + 0.000557809 CoA + 9.68419e-05 Co2+ + 0.129292 CTP + 0.000686609 Cu2+ + 0.0886878 L-Cysteine + 0.0253397 DATP + 0.0261638 DCTP + 0.0261638 DGTP + 0.0253397 DTTP + 0.000215957 FAD + 0.00650293 Fe2+ + 0.00756142 Fe3+ + 0.254849 L-Glutamine + 0.254849 L-Glutamate + 0.59329 Glycine + 0.208303 GTP + 47.0666 H2O + 0.0917461 L-Histidine + 0.281354 L-Isoleucine + 0.189029 Potassium + 0.436303 L-Leucine + 0.332324 L-Lysine + 0.148832 L-Methionine + 0.00840103 Magnesium + 0.000215957 5,10-Methylenetetrahydrofolate + 0.000669178 Mn2+ + 9.68419e-05 Menaquinol 8 + 0.00177318 NAD+ + 0.000432883 NADP+ + 0.179414 L-Phenylalanine + 0.214074 L-Proline + 0.000215957 Pyridoxal 5'-phosphate + 0.000215957 Riboflavin + 0.208977 L-Serine + 0.004201 Sulfate + 0.000215957 5,6,7,8-Tetrahydrofolate + 0.000215957 Thiamine diphosphate + 0.245675 L-Threonine + 0.0550478 L-Tryptophan + 0.133541 L-Tyrosine + 0.0968419 Undecaprenyl-diphospho-N-acetylmuramoyl-(N-acetylglucosamine)-L-ala-D-glu-meso-2,6-diaminopimeloyl-D-ala-D-ala + 0.139553 UTP + 0.409798 L-Valine + 0.000330231 Zinc => 52.2462 ADP + 52.2462 H+ + 52.242 Phosphate + 0.749462 Diphosphate in the cytosol. Biomass reaction, no gene assigned.
- (S)-2-Acetolactate + H+ + NADPH => (R)-2,3-Dihydroxy-3-methylbutanoate + NADP+ in the cytosol. Acetohydroxy acid isomeroreductase (EC 1.1.1.86), encoded by SEED_fig_6666666_304704_peg_3927.
- 3-Oxohexanoyl-CoA + CoA => Acetyl-CoA + Butanoyl-CoA in the cytosol. 3-ketoacyl-CoA thiolase (EC 2.3.1.9), encoded by SEED_fig_6666666_304704_peg_1128 or SEED_fig_6666666_304704_peg_2326 or SEED_fig_6666666_304704_peg_2677.
- Acetoacetyl-CoA + Acetyl-CoA + H2O => CoA + H+ + Hydroxymethylglutaryl CoA C27H39N7O20P3S in the cytosol. Hydroxymethylglutaryl CoA synthase (ir) (EC 2.3.3.10), no gene assigned.
- 3-Oxooctanoyl-CoA + CoA => Acetyl-CoA + Hexanoyl-CoA (n-C6:0CoA) in the cytosol. 3-ketoacyl-CoA thiolase (EC 2.3.1.9), encoded by SEED_fig_6666666_304704_peg_1128 or SEED_fig_6666666_304704_peg_2677.
- 3-Oxodecanoyl-CoA + CoA => Acetyl-CoA + Octanoyl-CoA (n-C8:0CoA) in the cytosol. 3-ketoacyl-CoA thiolase (EC 2.3.1.9), encoded by SEED_fig_6666666_304704_peg_1128 or SEED_fig_6666666_304704_peg_2677.
- 3-Oxododecanoyl-CoA + CoA => Acetyl-CoA + Decanoyl-CoA (n-C10:0CoA) in the cytosol. 3-ketoacyl-CoA thiolase (EC 2.3.1.9), encoded by SEED_fig_6666666_304704_peg_1128 or SEED_fig_6666666_304704_peg_2677.
- 3-Oxotetradecanoyl-CoA + CoA => Acetyl-CoA + Dodecanoyl-CoA (n-C12:0CoA) in the cytosol. 3-ketoacyl-CoA thiolase (EC 2.3.1.9), encoded by SEED_fig_6666666_304704_peg_1128 or SEED_fig_6666666_304704_peg_2677.
- 3-Oxohexadecanoyl-CoA + CoA => Acetyl-CoA + Tetradecanoyl-CoA (n-C14:0CoA) in the cytosol. 3-ketoacyl-CoA thiolase (EC 2.3.1.9), encoded by SEED_fig_6666666_304704_peg_1128 or SEED_fig_6666666_304704_peg_2677.
- H+ + NADH + O2 => Hydrogen peroxide + NAD+ in the cytosol. NADH oxidase (EC 1.6.3.3), encoded by SEED_fig_6666666_304704_peg_2471.
- D-Fructose => D-Glucose in the cytosol. Xylose isomerase (EC 5.3.1.5), no gene assigned.